glycogen degradation I in Phycisphaera mikurensis
Subsystem of Phycisphaera-mikurensis (paromita98/RECONSTRUCTION-OF-GENOME-SCALE-METABOLIC-MODEL), a genome-scale metabolic model of Phycisphaera mikurensis. It holds 9 reactions and 2 genes.

reaction | equation | compartment | EC | gene rule | PMID
sucrose glucohydrolase | H2O + Sucrose => D-Glucose + D-Fructose | cytosol | 3.2.1.26, 3.2.1.48 | NC_017080_1_1105385_1106281 | -
ATP:D-glucose 6-phosphotransferase | ATP + D-Glucose => H+ + ADP + D-glucose-6-phosphate | cytosol | 2.7.1.1, 2.7.1.2 | - | -
alpha-D-Glucose 1-phosphate 1,6-phosphomutase | Glucose-1-phosphate <=> D-glucose-6-phosphate | cytosol | 5.4.2.2, 2.7.5.1 | NC_017080_1_632109_633446 | -
D-Ribose 1,5-phosphomutase | Ribose 1-phosphate <=> ribose-5-phosphate | cytosol | 5.4.2.2, 2.7.5.1 | NC_017080_1_632109_633446 | -
ATP:beta-D-glucose 6-phosphotransferase | beta-D-Glucose + ATP => H+ + ADP + beta-D-Glucose 6-phosphate | cytosol | 2.7.1.1, 2.7.1.2 | - | -
alpha-D-glucose 1,6-phosphomutase | Glucose-1-phosphate <=> beta-D-Glucose 6-phosphate | cytosol | 5.4.2.2, 2.7.5.1 | NC_017080_1_632109_633446 | -
alpha-D-Hexose 1-phosphate 1,6-phosphomutase | alpha-D-Hexose 1-phosphate <=> alpha-D-Hexose 6-phosphate | cytosol | 5.4.2.2, 2.7.5.1 | NC_017080_1_632109_633446 | -
D-Ribose 1,5-phosphomutase | Ribose 1-phosphate <=> alpha-D-Ribose 5-phosphate | cytosol | 5.4.2.2, 2.7.5.1 | NC_017080_1_632109_633446 | -
ATP:alpha-D-glucose 6-phosphotransferase | ATP + ALPHA-D-GLUCOSE => H+ + ADP + 6-O-phosphonato-alpha-D-glucopyranose | cytosol | 2.7.1.1, 2.7.1.2 | - | -